# Nitrotoluene degradation - Methanobacterium sp. BRmetb2
KEGG pathway mett00633
Organism: Methanobacterium sp. BRmetb2 (Prokaryotes > Archaea > Methanobacteriota > Methanobacterium)
Derived from the reference map by orthology, which does not show that the pathway is active here.
Class: Metabolism > Xenobiotics biodegradation and metabolism

Reactions
2,4-Diamino-6-nitrotoluene <=> 2,4-Diamino-6-hydroxylaminotoluene (R08034, EC 1.2.7.1). Catalysed by pyruvate ferredoxin oxidoreductase alpha subunit: porA (CIT01_07425); pyruvate ferredoxin oxidoreductase beta subunit: CIT01_07420; pyruvate ferredoxin oxidoreductase delta subunit: CIT01_07430; pyruvate ferredoxin oxidoreductase gamma subunit: CIT01_07435; anaerobic carbon-monoxide dehydrogenase iron sulfur subunit: CIT01_07410, CIT01_07415.

Compounds on the reference map, across all species
4-Cresol; (S)-Methylmalonate semialdehyde; 2,4-Dinitrotoluene; 2,4-Diaminotoluene; Trinitrotoluene; 4-Hydroxylamino-2,6-dinitrotoluene; 2-Hydroxylamino-4,6-dinitrotoluene; 4-Amino-2,6-dinitrotoluene; 2-Amino-4,6-dinitrotoluene; 2,4-Diamino-6-nitrotoluene; 2,6-Diamino-4-nitrotoluene; 2-Amino-4-nitrotoluene; 2,4-Diamino-6-hydroxylaminotoluene; 2,4,6-Triaminotoluene; 2,4,6-Trihydroxytoluene; 2,4-Dihydroxylamino-6-nitrotoluene; 4-Amino-2-hydroxylamino-6-nitrotoluene; 4,4',6,6'-Tetranitro-2,2'-azoxytoluene; 2,4',6,6'-Tetranitro-2',4-azoxytoluene; 2,2',6,6'-Tetranitro-4,4'-azoxytoluene; 2-Amino-5-hydroxyl-4-hydroxylamino-6-nitrotoluene; 4-Acetamido-2-amino-6-nitrotoluene; 4-Methyl-5-nitrocatechol; 2-Hydroxy-5-methylquinone; 2,4,5-Trihydroxytoluene; cis,cis-2,4-Dihydroxy-5-methyl-6-oxo-2,4-hexadienoate; 4-Amino-2-nitrotoluene

Related pathways
Valine, leucine and isoleucine degradation
